Folate biosynthesis in Sorghum bicolor
Subsystem of Sorghum_bicolor_SEED_model (dengxiao01/model_contorl), a genome-scale metabolic model of Sorghum bicolor. It holds 14 reactions and 4 genes.
The model file names no subsystems; reactions are grouped by the subsystem or pathway that their identifiers have in BiGG, VMH, KEGG or MetaCyc, so a group may be only a fragment of its pathway.

1. Tetrahydrofolate:L-glutamate gamma-ligase (ADP-forming), EC 6.3.2.17
   ATP + L-Glutamate + Tetrahydrofolate -> ADP + Phosphate + H+ + THF-L-glutamate  (cytosol_0)
   Genes: unknown gene

2. Tetrahydrofolate:L-glutamate gamma-ligase (ADP-forming), EC 6.3.2.17
   ATP + L-Glutamate + Tetrahydrofolate -> ADP + Phosphate + H+ + THF-L-glutamate  (mitochondria_0)
   Genes: unknown gene

3. chorismate:L-glutamine aminotransferase, EC 2.6.1.85
   L-Glutamine + Chorismate <-> L-Glutamate + ADC  (stroma_0)
   Genes: unknown gene

4. Tetrahydrofolate:L-glutamate gamma-ligase (ADP-forming), EC 6.3.2.17
   ATP + L-Glutamate + Tetrahydrofolate -> ADP + Phosphate + H+ + THF-L-glutamate  (stroma_0)
   Genes: unknown gene

5. aminodeoxychorismate lyase d0, EC 4.1.3.38
   ADC -> Pyruvate + H+ + ABEE  (stroma_0)
   Genes: Sobic.004G122800.1

6. ATP 2 amino 4 hydroxy 6 hydroxymethyl 7 8 dihydropteridine 6 pyrophosphotransferase m0, EC 2.7.6.3
   ATP + 6-hydroxymethyl dihydropterin -> AMP + H+ + 2-Amino-4-hydroxy-6-hydroxymethyl-7-8-dihydropteridinediphosphate  (mitochondria_0)
   Genes: Sobic.002G376200.1 or Sobic.003G146800.1

7. 2 amino 4 hydroxy 6 hydroxymethyl 7 8 dihydropteridine diphosphate 4 aminobenzoate 2 amino 4 hydroxydihydropteridine 6 methenyltransferase m0, EC 2.5.1.15
   ABEE + 2-Amino-4-hydroxy-6-hydroxymethyl-7-8-dihydropteridinediphosphate -> PPi + H+ + Dihydropteroate  (mitochondria_0)
   Genes: Sobic.002G376200.1 or Sobic.003G146800.1

8. 7,8-dihydrofolate synthetase, EC 6.3.2.12, 6.3.2.17
   ATP + L-Glutamate + Dihydropteroate -> ADP + Phosphate + H+ + Dihydrofolate  (mitochondria_0)
   Genes: unknown gene

9. 2 amino 4 hydroxy 6 D erythro 1 2 3 trihydroxypropyl 7 8 dihydropteridine glycolaldehyde lyase, EC 4.1.2.25
   Dihydroneopterin <-> Glycolaldehyde + 6-hydroxymethyl dihydropterin  (cytosol_0)
   Genes: Sobic.007G172600.1

10. ATP 2 amino 4 hydroxy 6 hydroxymethyl 7 8 dihydropteridine 6 pyrophosphotransferase, EC 2.7.6.3
   ATP + 6-hydroxymethyl dihydropterin -> AMP + H+ + 2-Amino-4-hydroxy-6-hydroxymethyl-7-8-dihydropteridinediphosphate  (cytosol_0)
   Genes: Sobic.002G376200.1 or Sobic.003G146800.1

11. 2 amino 4 hydroxy 6 hydroxymethyl 7 8 dihydropteridine diphosphate 4 aminobenzoate 2 amino 4 hydroxydihydropteridine 6 methenyltransferase, EC 2.5.1.15
   ABEE + 2-Amino-4-hydroxy-6-hydroxymethyl-7-8-dihydropteridinediphosphate -> PPi + H+ + Dihydropteroate  (cytosol_0)
   Genes: Sobic.002G376200.1 or Sobic.003G146800.1

12. Dihydroneopterin monophosphate dephosphorylase, EC 3.6.1.-
   Phosphate + Dihydroneopterin <-> H2O + Dihydroneopterin phosphate  (cytosol_0)
   Genes: unknown gene

13. Dihydroneopterin triphosphate pyrophosphatase, EC 3.6.1.-, 3.6.1.67
   H2O + 7,8-Dihydroneopterin 3'-triphosphate -> PPi + 2 H+ + Dihydroneopterin phosphate  (cytosol_0)
   Genes: unknown gene

14. aminodeoxychorismate lyase, EC 4.1.3.38
   ADC -> Pyruvate + H+ + ABEE  (cytosol_0)
   Genes: Sobic.004G122800.1